A KEGG organism pathway
Organism: Yersinia pestis Pestoides F (biovar Antiqua) (Prokaryotes > Bacteria > Enterobacteria > Yersinia)
Projected from a reference pathway through KEGG orthologs, so not all of it need apply to this organism.

[Genes]
  YPDSF_R0001: 16S ribosomal RNA [K01977]
  YPDSF_R0033: 16S ribosomal RNA [K01977]
  YPDSF_R0066: 16S ribosomal RNA [K01977]
  YPDSF_R0078: 16S ribosomal RNA [K01977]
  YPDSF_R0088: 16S ribosomal RNA [K01977]
  YPDSF_R0097: 16S ribosomal RNA [K01977]
  YPDSF_R0108: 16S ribosomal RNA [K01977]
  YPDSF_R0004: 23S ribosomal RNA [K01980]
  YPDSF_R0031: 23S ribosomal RNA [K01980]
  YPDSF_R0064: 23S ribosomal RNA [K01980]
  YPDSF_R0075: 23S ribosomal RNA [K01980]
  YPDSF_R0086: 23S ribosomal RNA [K01980]
  YPDSF_R0095: 23S ribosomal RNA [K01980]
  YPDSF_R0106: 23S ribosomal RNA [K01980]
  YPDSF_R0005: 5S ribosomal RNA [K01985]
  YPDSF_R0030: 5S ribosomal RNA [K01985]
  YPDSF_R0063: 5S ribosomal RNA [K01985]
  YPDSF_R0074: 5S ribosomal RNA [K01985]
  YPDSF_R0085: 5S ribosomal RNA [K01985]
  YPDSF_R0094: 5S ribosomal RNA [K01985]
  YPDSF_R0105: 5S ribosomal RNA [K01985]
  YPDSF_2303: SSU ribosomal protein S1P [K02945]
  YPDSF_1669: SSU ribosomal protein S2P [K02967]
  YPDSF_0139: SSU ribosomal protein S3P [K02982]
  YPDSF_0155: SSU ribosomal protein S4P [K02986]
  YPDSF_0150: SSU ribosomal protein S5P [K02988]
  YPDSF_3587: SSU ribosomal protein S6P [K02990]
  YPDSF_0126: SSU ribosomal protein S7P [K02992]
  YPDSF_0147: SSU ribosomal protein S8P [K02994]
  YPDSF_0335: SSU ribosomal protein S9P [K02996]
  YPDSF_0132: SSU ribosomal protein S10P [K02946]
  YPDSF_0154: SSU ribosomal protein S11P [K02948]
  YPDSF_0125: SSU ribosomal protein S12P [K02950]
  YPDSF_0153: SSU ribosomal protein S13P [K02952]
  YPDSF_0146: SSU ribosomal protein S14P [K02954]
  YPDSF_3542: SSU ribosomal protein S15P [K02956]
  YPDSF_3066: SSU ribosomal protein S16P [K02959]
  YPDSF_0142: SSU ribosomal protein S17P [K02961]
  YPDSF_3586: 30S ribosomal protein S18 [K02963]
  YPDSF_0137: SSU ribosomal protein S19P [K02965]
  YPDSF_3159: SSU ribosomal protein S20P [K02968]
  YPDSF_0429: 30S ribosomal protein S21 [K02970]
  YPDSF_3748: LSU ribosomal protein L1P [K02863]
  YPDSF_0136: LSU ribosomal protein L2P [K02886]
  YPDSF_0133: LSU ribosomal protein L3P [K02906]
  YPDSF_0134: LSU ribosomal protein L4P [K02926]
  YPDSF_0145: LSU ribosomal protein L5P [K02931]
  YPDSF_0148: LSU ribosomal protein L6P [K02933]
  YPDSF_3585: LSU ribosomal protein L9P [K02939]
  YPDSF_3747: LSU ribosomal protein L10P [K02864]
  YPDSF_3749: LSU ribosomal protein L11P [K02867]
  YPDSF_3746: LSU ribosomal protein L12P [K02935]
  YPDSF_0334: LSU ribosomal protein L13P [K02871]
  YPDSF_0143: LSU ribosomal protein L14P [K02874]
  YPDSF_0151: LSU ribosomal protein L15P [K02876]
  YPDSF_0140: LSU ribosomal protein L16P [K02878]
  YPDSF_0157: LSU ribosomal protein L17P [K02879]
  YPDSF_0149: LSU ribosomal protein L18P [K02881]
  YPDSF_3069: LSU ribosomal protein L19P [K02884]
  YPDSF_0720: LSU ribosomal protein L20P [K02887]
  YPDSF_3561: LSU ribosomal protein L21P [K02888]
  YPDSF_0138: LSU ribosomal protein L22P [K02890]
  YPDSF_0135: LSU ribosomal protein L23P [K02892]
  YPDSF_0144: LSU ribosomal protein L24P [K02895]
  YPDSF_2430: LSU ribosomal protein L25P [K02897]
  YPDSF_3560: LSU ribosomal protein L27P [K02899]
  YPDSF_3855: LSU ribosomal protein L28P [K02902]
  YPDSF_0141: LSU ribosomal protein L29P [K02904]
  YPDSF_2769: LSU ribosomal protein L31P [K02909]
  YPDSF_3796: LSU ribosomal protein L31P [K02909]
  YPDSF_1852: LSU ribosomal protein L32P [K02911]
  YPDSF_3854: LSU ribosomal protein L33P [K02913]
  YPDSF_3935: LSU ribosomal protein L34P [K02914]
  YPDSF_0719: LSU ribosomal protein L35P [K02916]
  YPDSF_2770: LSU ribosomal protein L36P [K02919]

This pathway is Ribosome - Yersinia pestis Pestoides F (biovar Antiqua).
KEGG pathway ypp03010
Class: Genetic Information Processing > Translation
